Organism: Mus musculus
Category: Metabolic

## Description
A triglyceride (TG, triacylglycerol, TAG, or triacylglyceride) is an ester derived from glycerol and three fatty acids. Triglycerides are the main constituents of body fat in humans and other animals, as well as vegetable fat. They are also present in the blood to enable the bidirectional transference of adipose fat and blood glucose from the liver, and are a major component of human skin oils (Wikipedia). De novo biosynthesis of triglycerides is also known as the phosphatidic acid pathway, and it is mainly associated with the liver and adipose tissue. All membrane-localized enzymes are coloured dark green in the image. First, dihydroxyacetone phosphate (or glycerone phosphate) from glycolysis is used by the cytosolic enzyme glycerol-3-phosphate dehydrogenase [NAD(+)] to synthesize sn-glycerol 3-phosphate. Second, the mitochondrial outer membrane enzyme glycerol-3-phosphate acyltransferase esterifies an acyl-group to the sn-1 position of sn-glycerol 3-phosphate to form 1-acyl-sn-glycerol 3-phosphate (lysophosphatidic acid or LPA). The next three steps are localized to the endoplasmic reticulum membrane. The enzyme 1-acyl-sn-glycerol-3-phosphate acyltransferase converts LPA into phosphatidic acid (1,2-diacyl-sn-glycerol 3-phosphate) by esterifying an acyl-group to the sn-2 position of the glycerol backbone. Next, magnesium-dependent phosphatidate phosphatase catalyzes the conversion of phosphatidic acid into diacylglycerol. Last, the enzyme diacylglycerol O-acyltransferase synthesizes triacylglycerol from diacylglycerol and a fatty acyl-CoA.

## Reactions
1. NADH + Dihydroxyacetone phosphate + Hydrogen Ion => NAD + Glycerol 3-phosphate; catalysed by Glycerol-3-phosphate dehydrogenase [NAD(+)], cytoplasmic (Gpd1)
2. Isotetracosanoyl-CoA + Glycerol 3-phosphate => Coenzyme A + LPA(i-24:0/0:0); catalysed by Glycerol-3-phosphate acyltransferase 1, mitochondrial (Gpam)
3. Transport: LPA(i-24:0/0:0) [Mitochondrial Outer Membrane] => LPA(i-24:0/0:0) [Endoplasmic Reticulum Membrane]
4. Tridecanoyl-CoA + LPA(i-24:0/0:0) => Coenzyme A + PA(i-24:0/13:0); catalysed by 1-acyl-sn-glycerol-3-phosphate acyltransferase beta (Agpat2)
5. Water + PA(i-24:0/13:0) => Phosphate + DG(i-24:0/13:0/0:0); catalysed by Phosphatidate phosphatase LPIN1 (Lpin1)
6. Tetradecanoyl-CoA + DG(i-24:0/13:0/0:0) => Coenzyme A + TG(i-24:0/13:0/14:0); catalysed by Diacylglycerol O-acyltransferase 1 (Dgat1)

## Linked pathways
Glycolysis via Dihydroxyacetone phosphate

## Proteins
Diacylglycerol O-acyltransferase 1 (Dgat1, Q9Z2A7); Glycerol-3-phosphate acyltransferase 1, mitochondrial (Gpam, Q61586); Phosphatidate phosphatase LPIN1 (Lpin1, Q91ZP3); 1-acyl-sn-glycerol-3-phosphate acyltransferase beta (Agpat2, Q8K3K7); Glycerol-3-phosphate dehydrogenase [NAD(+)], cytoplasmic (Gpd1, P13707)

## Metabolites
Coenzyme A; DG(i-24:0/13:0/0:0); Dihydroxyacetone phosphate; Glycerol 3-phosphate; Hydrogen Ion; Isotetracosanoyl-CoA; LPA(i-24:0/0:0); NAD; NADH; PA(i-24:0/13:0); Phosphate; TG(i-24:0/13:0/14:0); Tetradecanoyl-CoA; Tridecanoyl-CoA; Water

Pathway: De Novo Triacylglycerol Biosynthesis TG(i-24:0/13:0/14:0) (SMP0104390, PW105430)